One subsystem of 382_genome (pavan-kumar-s/community_modelling), a genome-scale metabolic model of an organism or community that the file does not name: 33 reactions and 1 gene.

1. Butanoate:CoA ligase (AMP-forming), EC 6.2.1.3
   ATP + CoA + Butyrate → PPi + H+ + AMP + Butyryl-CoA  (cytosol)
   Genes: NODE_1_369356_367674
   KEGG R01176; MetaNetX MNXR106852

2. Palmitate:CoA ligase (AMP-forming), EC 6.2.1.3
   ATP + CoA + Palmitate → PPi + H+ + AMP + Palmitoyl-CoA  (cytosol)
   Genes: NODE_1_369356_367674
   KEGG R01280; MetaNetX MNXR99153

3. FACOAL140(ISO), EC 6.2.1.3
   ATP + CoA + fa1 → PPi + AMP + fa1coa  (cytosol)
   Genes: NODE_1_369356_367674

4. FACOAL150(anteiso), EC 6.2.1.3
   ATP + CoA + fa4 → PPi + AMP + fa4coa  (cytosol)
   Genes: NODE_1_369356_367674

5. FACOAL150(ISO), EC 6.2.1.3
   ATP + CoA + fa3 → PPi + AMP + fa3coa  (cytosol)
   Genes: NODE_1_369356_367674

6. FACOAL160(ISO), EC 6.2.1.3
   ATP + CoA + fa6 → PPi + AMP + fa6coa  (cytosol)
   Genes: NODE_1_369356_367674

7. FACOAL170(anteiso), EC 6.2.1.3
   ATP + CoA + fa12 → PPi + AMP + fa12coa  (cytosol)
   Genes: NODE_1_369356_367674

8. FACOAL170(ISO), EC 6.2.1.3
   ATP + CoA + fa11 → PPi + AMP + fa11coa  (cytosol)
   Genes: NODE_1_369356_367674

9. acyl-coenzyme A ligase, EC 6.2.1.3
   ATP + CoA + Myristic acid → PPi + H+ + AMP + Myristoyl-CoA  (cytosol)
   Genes: NODE_1_369356_367674

10. fatty-acid-CoA ligase (decanoate transport via vectoral Co-A coupling), EC 6.2.1.3
   ATP [cytosol] + CoA [cytosol] + H+ [extracellular space] + Decanoate [extracellular space] → PPi [cytosol] + 2 H+ [cytosol] + AMP [cytosol] + Decanoyl-CoA [cytosol]
   Genes: NODE_1_369356_367674

11. fatty-acid-CoA ligase (dodecanoate transport via vectoral Co-A coupling), EC 6.2.1.3
   ATP [cytosol] + CoA [cytosol] + H+ [extracellular space] + ddca [extracellular space] → PPi [cytosol] + 2 H+ [cytosol] + AMP [cytosol] + Lauroyl-CoA [cytosol]
   Genes: NODE_1_369356_367674

12. fatty-acid-CoA ligase (tetradecanoate transport via vectoral Co-A coupling), EC 6.2.1.3
   ATP [cytosol] + CoA [cytosol] + H+ [extracellular space] + Myristic acid [extracellular space] → PPi [cytosol] + 2 H+ [cytosol] + AMP [cytosol] + Myristoyl-CoA [cytosol]
   Genes: NODE_1_369356_367674

13. fatty-acid-CoA ligase (tetradecenoate transport via vectoral Co-A coupling), EC 6.2.1.3
   ATP [cytosol] + CoA [cytosol] + H+ [extracellular space] + tetradecenoate [extracellular space] → PPi [cytosol] + H+ [cytosol] + AMP [cytosol] + Tetradecenoyl-CoA [cytosol]
   Genes: NODE_1_369356_367674

14. fatty-acid-CoA ligase (hexadecanoate transport via vectoral Co-A coupling), EC 6.2.1.3
   ATP [cytosol] + CoA [cytosol] + H+ [extracellular space] + Palmitate [extracellular space] → PPi [cytosol] + 2 H+ [cytosol] + AMP [cytosol] + Palmitoyl-CoA [cytosol]
   Genes: NODE_1_369356_367674

15. fatty-acid-CoA ligase (hexadecenoate transport via vectoral Co-A coupling), EC 6.2.1.3
   ATP [cytosol] + CoA [cytosol] + H+ [extracellular space] + hexadecenoate [extracellular space] → PPi [cytosol] + H+ [cytosol] + AMP [cytosol] + Hexadecenoyl-CoA [cytosol]
   Genes: NODE_1_369356_367674

16. fatty-acid-CoA ligase (octadecanoate transport via vectoral Co-A coupling), EC 6.2.1.3
   ATP [cytosol] + CoA [cytosol] + H+ [extracellular space] + ocdca [extracellular space] → PPi [cytosol] + 2 H+ [cytosol] + AMP [cytosol] + strcoa [cytosol]
   Genes: NODE_1_369356_367674

17. fatty-acid-CoA ligase (octadecenoate transport via vectoral Co-A coupling), EC 6.2.1.3
   ATP [cytosol] + CoA [cytosol] + H+ [extracellular space] + octadecenoate [extracellular space] → PPi [cytosol] + H+ [cytosol] + AMP [cytosol] + Octadecenoyl-CoA [cytosol]
   Genes: NODE_1_369356_367674

18. fatty-acid-CoA ligase (hexanoate transport via vectoral Co-A coupling), EC 6.2.1.3
   ATP [cytosol] + CoA [cytosol] + H+ [extracellular space] + Hexanoate [extracellular space] → PPi [cytosol] + 2 H+ [cytosol] + AMP [cytosol] + Hexanoyl-CoA [cytosol]
   Genes: NODE_1_369356_367674

19. fatty-acid-CoA ligase (octanoate transport via vectoral Co-A coupling), EC 6.2.1.3
   ATP [cytosol] + CoA [cytosol] + H+ [extracellular space] + octanoate [extracellular space] → PPi [cytosol] + 2 H+ [cytosol] + AMP [cytosol] + Octanoyl-CoA [cytosol]
   Genes: NODE_1_369356_367674

20. octanoyl-CoA ligase, EC 6.2.1.3
   ATP + CoA + octanoate → PPi + H+ + AMP + Octanoyl-CoA  (cytosol)
   Genes: NODE_1_369356_367674
   MetaNetX MNXR99205

21. fatty-acid--CoA ligase (octadecynoate), EC 6.2.1.3
   ATP + CoA + octadecynoate → PPi + AMP + Octadecynoyl-CoA  (cytosol)
   Genes: NODE_1_369356_367674

22. acyl-coenzyme A ligase, EC 6.2.1.3
   ATP + CoA + ocdca → PPi + H+ + AMP + strcoa  (cytosol)
   Genes: NODE_1_369356_367674
   MetaNetX MNXR99164

23. acyl-coenzyme A ligase, EC 6.2.1.3
   ATP + CoA + ddca → PPi + H+ + AMP + Lauroyl-CoA  (cytosol)
   Genes: NODE_1_369356_367674
   MetaNetX MNXR120051

24. fatty-acid--CoA ligase (decanoate), peroxisomal, EC 6.2.1.3
   ATP + CoA + Decanoate → PPi + H+ + AMP + Decanoyl-CoA  (cytosol)
   Genes: NODE_1_369356_367674
   MetaNetX MNXR118203

25. fatty-acid--CoA ligase (Iso-C16:1), EC 6.2.1.3
   ATP + CoA + Fatty acid (Iso-C16:1) ⇌ PPi + H+ + AMP + Iso-C16:1 CoA  (cytosol)
   Genes: NODE_1_369356_367674

26. fatty-acid--CoA ligase (anteiso-C17:1), EC 6.2.1.3
   ATP + CoA + Fatty acid (Anteiso-C17:1) ⇌ PPi + H+ + AMP + Anteiso-C17:1 CoA  (cytosol)
   Genes: NODE_1_369356_367674

27. fatty-acid--CoA ligase (Iso-C17:1), EC 6.2.1.3
   ATP + CoA + Fatty acid (Iso-C17:1) ⇌ PPi + H+ + AMP + Iso-C17:1 CoA  (cytosol)
   Genes: NODE_1_369356_367674

28. fatty-acid--CoA ligase (Iso-C14:0), EC 6.2.1.3
   ATP + CoA + fa1 → PPi + AMP + Iso-C14:0 CoA  (cytosol)
   Genes: NODE_1_369356_367674

29. fatty-acid--CoA ligase (anteiso-C15:0), EC 6.2.1.3
   ATP + CoA + fa4 → PPi + AMP + Anteiso-C15:0 CoA  (cytosol)
   Genes: NODE_1_369356_367674

30. fatty-acid--CoA ligase (Iso-C15:0), EC 6.2.1.3
   ATP + CoA + fa3 → PPi + AMP + Iso-C15:0 CoA  (cytosol)
   Genes: NODE_1_369356_367674

31. fatty-acid--CoA ligase (Iso-C16:0), EC 6.2.1.3
   ATP + CoA + fa6 → PPi + AMP + Iso-C16:0 CoA  (cytosol)
   Genes: NODE_1_369356_367674

32. fatty-acid--CoA ligase (Iso-C17:0), EC 6.2.1.3
   ATP + CoA + fa11 → PPi + AMP + Iso-C17:0 CoA  (cytosol)
   Genes: NODE_1_369356_367674

33. acyl coa transferase (c18:1(c9)), EC 6.2.1.3
   ATP + CoA + Oleate → PPi + H+ + AMP + cis-octadec-9-enoyl-coa  (cytosol)
   Genes: NODE_1_369356_367674
   MetaNetX MNXR122919

Subsystem: icosapentaenoate biosynthesis II (6-desaturase, mammals)